One subsystem of No description (dengxiao01/model_contorl), a genome-scale metabolic model of Bacteroides thetaiotaomicron VPI-5482: 8 reactions and 8 genes.
The model file names no subsystems; reactions are grouped by the subsystem or pathway that their identifiers have in BiGG, VMH, KEGG or MetaCyc, so a group may be only a fragment of its pathway.

1. mnxr112428, EC 2.1.3.11
   N(2)-succinyl-L-ornithine + carbamoyl phosphate <-> H(+) + N(2)-succinyl-L-citrulline + phosphate  (generic compartment 1)
   Genes: argF';BT_3717

2. mnxr188451, EC 2.4.2.28
   S-methyl-5'-thioadenosine + phosphate <-> S-methyl-5-thio-alpha-D-ribose 1-phosphate + adenine  (generic compartment 1)
   Genes: BT_4389

3. mnxr95530, EC 1.2.1.38
   N-acetyl-L-glutamate 5-semialdehyde + NADP(+) + phosphate <-> N-acetyl-L-glutamyl 5-phosphate + H(+) + NADPH  (generic compartment 1)
   Genes: argC;BT_3759

4. mnxr95256, EC 2.7.2.8
   N-acetyl-L-glutamyl 5-phosphate + ADP <-> ATP + N-acetyl-L-glutamate  (generic compartment 1)
   Genes: argB;BT_3395

5. mnxr95940, EC 4.1.1.19
   CO2 + agmatine <-> H(+) + L-arginine  (generic compartment 1)
   Genes: speA;BT_3394

6. mnxr138059, EC 4.3.2.1
   H(+) + fumarate + L-arginine <-> N-(L-Arginino)succinate  (generic compartment 1)
   Genes: argH;BT_3733

7. mnxr99896, EC 1.2.1.41
   L-glutamate 5-semialdehyde + NADP(+) + phosphate <-> L-glutamyl 5-phosphate + H(+) + NADPH  (generic compartment 1)
   Genes: proA;BT_3718

8. mnxr100277, EC 2.7.2.11
   L-glutamyl 5-phosphate + ADP <-> ATP + L-glutamate  (generic compartment 1)
   Genes: proB;BT_3719

Genes: proB;BT_3719, argF';BT_3717, argH;BT_3733, BT_4389, argB;BT_3395, argC;BT_3759, speA;BT_3394, proA;BT_3718

Subsystem: Arginine and proline metabolism